# Cardiolipin Biosynthesis CL(20:5(5Z,8Z,11Z,14Z,17Z)/16:1(9Z)/16:1(9Z)/18:1(9Z)) (SMP0316602)

Organism: Mus musculus
Category: Metabolite Pathway / Metabolic

## Description
Cardiolipin (CL) is an important component of the inner mitochondrial membrane where it constitutes about 20% of the total lipid composition. It is essential for the optimal function of numerous enzymes that are involved in mitochondrial energy metabolism (Wikipedia). Cardiolipin biosynthesis occurs mainly in the mitochondria, but there also exists an alternative synthesis route for CDP-diacylglycerol that takes place in the endoplasmic reticulum. This second route may supplement this pathway. All membrane-localized enzymes are coloured dark green in the image. First, dihydroxyacetone phosphate (or glycerone phosphate) from glycolysis is used by the cytosolic enzyme glycerol-3-phosphate dehydrogenase [NAD(+)] to synthesize sn-glycerol 3-phosphate. Second, the mitochondrial outer membrane enzyme glycerol-3-phosphate acyltransferase esterifies an acyl-group to the sn-1 position of sn-glycerol 3-phosphate to form 1-acyl-sn-glycerol 3-phosphate (lysophosphatidic acid or LPA). Third, the enzyme 1-acyl-sn-glycerol-3-phosphate acyltransferase converts LPA into phosphatidic acid (PA or 1,2-diacyl-sn-glycerol 3-phosphate) by esterifying an acyl-group to the sn-2 position of the glycerol backbone. PA is then transferred to the inner mitochondrial membrane to continue cardiolipin synthesis. Fourth, magnesium-dependent phosphatidate cytidylyltransferase catalyzes the conversion of PA into CDP-diacylglycerol. Fifth, CDP-diacylglycerol--glycerol-3-phosphate 3-phosphatidyltransferase synthesizes phosphatidylglycerophosphate (PGP). Sixth, phosphatidylglycerophosphatase and protein-tyrosine phosphatase dephosphorylates PGP to form phosphatidylglycerol (PG). Last, cardiolipin synthase catalyzes the synthesis of cardiolipin by transferring a phosphatidyl group from a second CDP-diacylglycerol to PG. It requires a divalent metal cation cofactor.

## Reactions among these elements
1. Dihydroxyacetone phosphate + NADH => Glycerol 3-phosphate + NAD; enzyme: Glycerol-3-phosphate dehydrogenase [NAD(+)], cytoplasmic (Gpd1)
2. Eicosapentaenoyl-CoA + Glycerol 3-phosphate => Coenzyme A + LysoPA(20:5(5Z,8Z,11Z,14Z,17Z)/0:0); enzyme: Glycerol-3-phosphate acyltransferase (Gpam)

## Proteins
Glycerol-3-phosphate dehydrogenase [NAD(+)], cytoplasmic (Gpd1, P13707); Glycerol-3-phosphate dehydrogenase [NAD(+)], cytoplasmic (Gpd1, Q5DTS5); 1-Acyl-sn-glycerol-3-phosphate acyltransferase epsilon (Agpat5, Q9D1E8); 1-acyl-sn-glycerol-3-phosphate acyltransferase epsilon (Agpat5, Q8CGN6); Phosphatidate cytidylyltransferase 2 (Cds2, Q99L43); Phosphatidate cytidylyltransferase 2 (Cds2, Q6NSU1); CDP-diacylglycerol--glycerol-3-phosphate 3-phosphatidyltransferase, mitochondrial (Pgs1, Q8BHF7); CDP-diacylglycerol--glycerol-3-phosphate 3-phosphatidyltransferase, mitochondrial (Pgs1, Q8R4R7); Phosphatidylglycerophosphatase and protein-tyrosine phosphatase 1 (Ptpmt1, Q66GT5); Phosphatidylglycerophosphatase and protein-tyrosine phosphatase 1 (Ptpmt1, Q9D622); Glycerol-3-phosphate acyltransferase; Cardiolipin synthase

## Genes in the diagram
Gpam, Crls1

## Metabolites
CDP-DG(16:1(9Z)/18:1(9Z)); Coenzyme A; Cytidine monophosphate; Cytidine triphosphate; Dihydroxyacetone phosphate; Eicosapentaenoyl-CoA; Glycerol 3-phosphate; Hydrogen Ion; LysoPA(20:5(5Z,8Z,11Z,14Z,17Z)/0:0); NAD; NADH; PA(20:5(5Z,8Z,11Z,14Z,17Z)/16:1(9Z)); Palmitoleyl-CoA; PG(16:0/16:0); Phosphate; Pyrophosphate; Water

## References
PMID 3027100, PMID 3755721, PMID 3015943, PMID 1721057, PMID 16682971, PMID 16141072